L_lactis_fbc_delGLUSx_delGLUSy (behzadk/ParaGEM): Murein Biosynthesis
Organism: an organism or community that the file does not name
3 reactions and 3 genes.
The model file names no subsystems; reactions are grouped by the subsystem or pathway that their identifiers have in BiGG, VMH, KEGG or MetaCyc, so a group may be only a fragment of its pathway.

1. Murein D,D-carboxypeptidase (murein5p3p) (periplasm), EC 3.4.16.4
   H2O + Two linked disacharide pentapeptide and tripeptide murein units (uncrosslinked, middle of chain) => D-Alanine + Two linked disacharide tetrapeptide and tripeptide murein units (uncrosslinked, middle of chain)  (periplasm)

2. Murein polymerizing transglycosylase
   2 Undecaprenyl-diphospho-N-acetylmuramoyl-(N-acetylglucosamine)-L-ala-D-glu-meso-2,6-diaminopimeloyl-D-ala-D-ala [cytosol] => 2 H+ [cytosol] + 2 Undecaprenyl diphosphate [cytosol] + Two linked disacharide pentapeptide murein units (uncrosslinked, middle of chain) [periplasm]
   Genes: AAK04965_1 or AAK06206_1

3. Murein crosslinking transpeptidase 1B:(A2pm->A2pm) (periplasm)
   Two linked disacharide pentapeptide murein units (uncrosslinked, middle of chain) => D-Alanyl-D-alanine + Two disacharide linked murein units, pentapeptide corsslinked tripeptide (A2pm->A2pm) (middle of chain)  (periplasm)
   Genes: AAK04437_1 or AAK06206_1